# Fatty acid metabolism - Tympanuchus pallidicinctus (lesser prairie-chicken) (part 2 of 2)
KEGG pathway tpai01212
Organism: Tympanuchus pallidicinctus (lesser prairie-chicken) (Eukaryotes > Animals > Birds > Galliformes)
Projected from a reference pathway through KEGG orthologs, so not all of it need apply to this organism.

beta-Oxidation (module M00087, complete in this genome):
(26) Crotonoyl-CoA <=> (S)-3-Hydroxybutanoyl-CoA. (S)-3-Hydroxybutanoyl-CoA <=> Crotonoyl-CoA + H2O (R03026, EC 4.2.1.17). Catalysed by enoyl-CoA hydratase: ECHS1; enoyl-CoA hydratase / 3-hydroxyacyl-CoA dehydrogenase / 3,2-trans-enoyl-CoA isomerase: EHHADH; enoyl-CoA hydratase / long-chain 3-hydroxyacyl-CoA dehydrogenase: HADHA.
(27) (S)-3-Hydroxybutanoyl-CoA <=> Acetoacetyl-CoA. (S)-3-Hydroxybutanoyl-CoA + NAD+ <=> Acetoacetyl-CoA + NADH + H+ (R01975, EC 1.1.1.35). Catalysed by 3-hydroxyacyl-CoA dehydrogenase: HADH; enoyl-CoA hydratase / 3-hydroxyacyl-CoA dehydrogenase / 3,2-trans-enoyl-CoA isomerase: EHHADH.
(28) Acetoacetyl-CoA <=> Acetyl-CoA. 2 Acetyl-CoA <=> CoA + Acetoacetyl-CoA (R00238, EC 2.3.1.16, 2.3.1.9). Catalysed by acetyl-CoA C-acetyltransferase: ACAT1, ACAT2; acetyl-CoA acyltransferase 2: ACAA2; acetyl-CoA acyltransferase: HADHB; acetyl-CoA acyltransferase 1: ACAA1.

Fatty acid elongation in mitochondria (module M00085, complete in this genome):
(1) Acyl-CoA + Acetyl-CoA => 3-Oxoacyl-CoA. Acyl-CoA + Acetyl-CoA <=> CoA + 3-Oxoacyl-CoA (R00391, EC 2.3.1.16). Catalysed by acetyl-CoA acyltransferase 2: ACAA2; acetyl-CoA acyltransferase: HADHB.
(2) 3-Oxoacyl-CoA => (3S)-3-Hydroxyacyl-CoA. (3S)-3-Hydroxyacyl-CoA + NAD+ <=> 3-Oxoacyl-CoA + NADH + H+ (R01778, EC 1.1.1.211, 1.1.1.35). Catalysed by 3-hydroxyacyl-CoA dehydrogenase: HADH; enoyl-CoA hydratase / long-chain 3-hydroxyacyl-CoA dehydrogenase: HADHA.
(3) (3S)-3-Hydroxyacyl-CoA => trans-2,3-Dehydroacyl-CoA. (3S)-3-Hydroxyacyl-CoA <=> trans-2,3-Dehydroacyl-CoA + H2O (R02685, EC 4.2.1.17). Catalysed by enoyl-CoA hydratase: ECHS1; enoyl-CoA hydratase / long-chain 3-hydroxyacyl-CoA dehydrogenase: HADHA.
(4) trans-2,3-Dehydroacyl-CoA => Acyl-CoA. Acyl-CoA + NADP+ <=> trans-2,3-Dehydroacyl-CoA + NADPH + H+ (R07162, EC 1.3.1.38). Catalysed by mitochondrial enoyl-[acyl-carrier protein] reductase / trans-2-enoyl-CoA reductase: MECR.
(5) From the substrate of step 1: Butanoyl-CoA + Acetyl-CoA <=> 3-Oxohexanoyl-CoA. Reaction R01177 (ACAT1, ACAT2, ACAA2, HADHB, ACAA1), as in step 24 of module M00087.
(6) 3-Oxohexanoyl-CoA <=> (S)-Hydroxyhexanoyl-CoA. Reaction R04748 (HADH, EHHADH, HADHA), as in step 23 of module M00087.
(7) (S)-Hydroxyhexanoyl-CoA <=> trans-Hex-2-enoyl-CoA. Reaction R04749 (ECHS1, EHHADH, HADHA), as in step 22 of module M00087.
(8) trans-Hex-2-enoyl-CoA => Hexanoyl-CoA. trans-Hex-2-enoyl-CoA + NADPH + H+ <=> Hexanoyl-CoA + NADP+ (R06985, EC 1.3.1.38). Catalysed by mitochondrial enoyl-[acyl-carrier protein] reductase / trans-2-enoyl-CoA reductase: MECR.
(9) Hexanoyl-CoA + Acetyl-CoA <=> 3-Oxooctanoyl-CoA. Reaction R04747 (ACAA2, HADHB, ACAA1), as in step 20 of module M00087.
(10) 3-Oxooctanoyl-CoA <=> (S)-3-Hydroxyoctanoyl-CoA. Reaction R04745 (HADH, EHHADH, HADHA), as in step 19 of module M00087.
(11) (S)-3-Hydroxyoctanoyl-CoA <=> trans-Oct-2-enoyl-CoA. Reaction R04746 (ECHS1, EHHADH, HADHA), as in step 18 of module M00087.
(12) trans-Oct-2-enoyl-CoA => Octanoyl-CoA. Octanoyl-CoA + NADP+ <=> trans-Oct-2-enoyl-CoA + NADPH + H+ (R03776, EC 1.3.1.38). Catalysed by mitochondrial enoyl-[acyl-carrier protein] reductase / trans-2-enoyl-CoA reductase: MECR.
(13) Octanoyl-CoA + Acetyl-CoA <=> 3-Oxodecanoyl-CoA. Reaction R03778 (ACAA2, HADHB, ACAA1), as in step 16 of module M00087.
(14) 3-Oxodecanoyl-CoA <=> (S)-Hydroxydecanoyl-CoA. Reaction R04743 (HADH, EHHADH, HADHA), as in step 15 of module M00087.
(15) (S)-Hydroxydecanoyl-CoA <=> trans-Dec-2-enoyl-CoA. Reaction R04744 (ECHS1, EHHADH, HADHA), as in step 14 of module M00087.
(16) trans-Dec-2-enoyl-CoA => Decanoyl-CoA. Decanoyl-CoA + NADP+ <=> trans-Dec-2-enoyl-CoA + NADPH + H+ (R04753, EC 1.3.1.38). Catalysed by mitochondrial enoyl-[acyl-carrier protein] reductase / trans-2-enoyl-CoA reductase: MECR.
(17) Decanoyl-CoA + Acetyl-CoA <=> 3-Oxododecanoyl-CoA. Reaction R04742 (ACAA2, HADHB, ACAA1), as in step 12 of module M00087.
(18) 3-Oxododecanoyl-CoA <=> (S)-3-Hydroxydodecanoyl-CoA. Reaction R04741 (HADH, EHHADH, HADHA), as in step 11 of module M00087.
(19) (S)-3-Hydroxydodecanoyl-CoA <=> 2-trans-Dodecenoyl-CoA. Reaction R04170 (ECHS1, EHHADH, HADHA), as in step 10 of module M00087.
(20) 2-trans-Dodecenoyl-CoA => Lauroyl-CoA. Lauroyl-CoA + NADP+ <=> 2-trans-Dodecenoyl-CoA + NADPH + H+ (R03856, EC 1.3.1.38). Catalysed by mitochondrial enoyl-[acyl-carrier protein] reductase / trans-2-enoyl-CoA reductase: MECR.
(21) Lauroyl-CoA + Acetyl-CoA <=> 3-Oxotetradecanoyl-CoA. Reaction R03858 (ACAA2, HADHB, ACAA1), as in step 8 of module M00087.
(22) 3-Oxotetradecanoyl-CoA <=> (S)-3-Hydroxytetradecanoyl-CoA. Reaction R04739 (HADH, EHHADH, HADHA), as in step 7 of module M00087.
(23) (S)-3-Hydroxytetradecanoyl-CoA <=> trans-Tetradec-2-enoyl-CoA. Reaction R04740 (ECHS1, EHHADH, HADHA), as in step 6 of module M00087.
(24) trans-Tetradec-2-enoyl-CoA => Tetradecanoyl-CoA. Tetradecanoyl-CoA + NADP+ <=> trans-Tetradec-2-enoyl-CoA + NADPH + H+ (R03989, EC 1.3.1.38). Catalysed by mitochondrial enoyl-[acyl-carrier protein] reductase / trans-2-enoyl-CoA reductase: MECR.
(25) Tetradecanoyl-CoA + Acetyl-CoA <=> 3-Oxopalmitoyl-CoA. Reaction R03991 (ACAA2, HADHB, ACAA1), as in step 4 of module M00087.
(26) 3-Oxopalmitoyl-CoA <=> (S)-3-Hydroxyhexadecanoyl-CoA. Reaction R04737 (HADH, EHHADH, HADHA), as in step 3 of module M00087.
(27) (S)-3-Hydroxyhexadecanoyl-CoA <=> trans-Hexadec-2-enoyl-CoA. Reaction R04738 (ECHS1, EHHADH, HADHA), as in step 2 of module M00087.
(28) trans-Hexadec-2-enoyl-CoA => Palmitoyl-CoA. Palmitoyl-CoA + NADP+ <=> trans-Hexadec-2-enoyl-CoA + NADPH + H+ (R01278, EC 1.3.1.38). Catalysed by mitochondrial enoyl-[acyl-carrier protein] reductase / trans-2-enoyl-CoA reductase: MECR.

beta-Oxidation, peroxisome, VLCFA (module M00861, complete in this genome):
(1) (6Z,9Z,12Z,15Z,18Z,21Z)-Tetracosahexaenoyl-CoA => (2E,6Z,9Z,12Z,15Z,18Z,21Z)-Tetracosaheptaenoyl-CoA. (6Z,9Z,12Z,15Z,18Z,21Z)-Tetracosahexaenoyl-CoA + Oxygen <=> (2E,6Z,9Z,12Z,15Z,18Z,21Z)-Tetracosaheptaenoyl-CoA + Hydrogen peroxide (R07934, EC 1.3.3.6). Catalysed by acyl-CoA oxidase: ACOX3, ACOX1.
(2) (2E,6Z,9Z,12Z,15Z,18Z,21Z)-Tetracosaheptaenoyl-CoA => (3R,6Z,9Z,12Z,15Z,18Z,21Z)-3-Hydroxytetracosahexaenoyl-CoA. (3R,6Z,9Z,12Z,15Z,18Z,21Z)-3-Hydroxytetracosahexaenoyl-CoA <=> (2E,6Z,9Z,12Z,15Z,18Z,21Z)-Tetracosaheptaenoyl-CoA + H2O (R07935, EC 4.2.1.119). Catalysed by (3R)-3-hydroxyacyl-CoA dehydrogenase / 3a,7a,12a-trihydroxy-5b-cholest-24-enoyl-CoA hydratase / enoyl-CoA hydratase 2: HSD17B4 (128089355).
(3) (3R,6Z,9Z,12Z,15Z,18Z,21Z)-3-Hydroxytetracosahexaenoyl-CoA => (6Z,9Z,12Z,15Z,18Z,21Z)-3-Oxotetracosahexaenoyl-CoA. (3R,6Z,9Z,12Z,15Z,18Z,21Z)-3-Hydroxytetracosahexaenoyl-CoA + NAD+ <=> (6Z,9Z,12Z,15Z,18Z,21Z)-3-Oxotetracosahexaenoyl-CoA + NADH + H+ (R07936, EC 1.1.1.-). Catalysed by (3R)-3-hydroxyacyl-CoA dehydrogenase / 3a,7a,12a-trihydroxy-5b-cholest-24-enoyl-CoA hydratase / enoyl-CoA hydratase 2: HSD17B4.
(4) (6Z,9Z,12Z,15Z,18Z,21Z)-3-Oxotetracosahexaenoyl-CoA => (4Z,7Z,10Z,13Z,16Z,19Z)-Docosahexaenoyl-CoA. (4Z,7Z,10Z,13Z,16Z,19Z)-Docosahexaenoyl-CoA + Acetyl-CoA <=> CoA + (6Z,9Z,12Z,15Z,18Z,21Z)-3-Oxotetracosahexaenoyl-CoA (R07937, EC 2.3.1.16, 2.3.1.176). Catalysed by acetyl-CoA acyltransferase 1: ACAA1; sterol carrier protein 2: SCP2 (128072207).
(5) New starting compound: (6Z,9Z,12Z,15Z,18Z)-Tetracosapentaenoyl-CoA => (2E,6Z,9Z,12Z,15Z,18Z)-Tetracosahexaenoyl-CoA. (6Z,9Z,12Z,15Z,18Z)-Tetracosapentaenoyl-CoA + Oxygen <=> (2E,6Z,9Z,12Z,15Z,18Z)-Tetracosahexaenoyl-CoA + Hydrogen peroxide (R07950, EC 1.3.3.6). Catalysed by acyl-CoA oxidase: ACOX3, ACOX1.
(6) (2E,6Z,9Z,12Z,15Z,18Z)-Tetracosahexaenoyl-CoA => (3R,6Z,9Z,12Z,15Z,18Z)-3-Hydroxytetracosapentaenoyl-CoA. (3R,6Z,9Z,12Z,15Z,18Z)-3-Hydroxytetracosapentaenoyl-CoA <=> (2E,6Z,9Z,12Z,15Z,18Z)-Tetracosahexaenoyl-CoA + H2O (R07951, EC 4.2.1.119). Catalysed by (3R)-3-hydroxyacyl-CoA dehydrogenase / 3a,7a,12a-trihydroxy-5b-cholest-24-enoyl-CoA hydratase / enoyl-CoA hydratase 2: HSD17B4.
(7) (3R,6Z,9Z,12Z,15Z,18Z)-3-Hydroxytetracosapentaenoyl-CoA => (6Z,9Z,12Z,15Z,18Z)-3-Oxotetracosapentaenoyl-CoA. (3R,6Z,9Z,12Z,15Z,18Z)-3-Hydroxytetracosapentaenoyl-CoA + NAD+ <=> (6Z,9Z,12Z,15Z,18Z)-3-Oxotetracosapentaenoyl-CoA + NADH + H+ (R07952, EC 1.1.1.-). Catalysed by (3R)-3-hydroxyacyl-CoA dehydrogenase / 3a,7a,12a-trihydroxy-5b-cholest-24-enoyl-CoA hydratase / enoyl-CoA hydratase 2: HSD17B4.
(8) (6Z,9Z,12Z,15Z,18Z)-3-Oxotetracosapentaenoyl-CoA => (4Z,7Z,10Z,13Z,16Z)-Docosapentaenoyl-CoA. (4Z,7Z,10Z,13Z,16Z)-Docosapentaenoyl-CoA + Acetyl-CoA <=> CoA + (6Z,9Z,12Z,15Z,18Z)-3-Oxotetracosapentaenoyl-CoA (R07953, EC 2.3.1.16, 2.3.1.176). Catalysed by acetyl-CoA acyltransferase 1: ACAA1; sterol carrier protein 2: SCP2.

Fatty acid biosynthesis, initiation (module M00082, complete in this genome):
(1) Acetyl-CoA => Malonyl-CoA. ATP + Acetyl-CoA + HCO3- <=> ADP + Orthophosphate + Malonyl-CoA (R00742, EC 6.4.1.2). Catalysed by acetyl-CoA carboxylase / biotin carboxylase 1: ACACA (128083538).
(2) Malonyl-CoA => Malonyl-[acyl-carrier protein]. Malonyl-CoA + Acyl-carrier protein <=> CoA + Malonyl-[acyl-carrier protein] (R01626, EC 2.3.1.39, 2.3.1.85). Catalysed by [acyl-carrier-protein] S-malonyltransferase: MCAT (128084516); fatty acid synthase, animal type: FASN.
(3) From the substrate of step 1: Acetyl-CoA => Acetyl-[acyl-carrier protein]. Acetyl-CoA + Acyl-carrier protein <=> CoA + Acetyl-[acyl-carrier protein] (R01624, EC 2.3.1.85). Catalysed by fatty acid synthase, animal type: FASN.
(4) Acetyl-[acyl-carrier protein] + Malonyl-[acyl-carrier protein] => Acetoacetyl-[acp]. Reaction R04355 (FASN, OXSM), as in step 1 of module M00083.

Further reactions:
Hexadecanoic acid => Palmitoyl-CoA. ATP + Hexadecanoic acid + CoA <=> AMP + Palmitoyl-CoA + Diphosphate (R01280, EC 6.2.1.3). Catalysed by long-chain-fatty-acid---CoA ligase: ACSL4 (128075837), ACSL5 (128077850), ACSL1 (128080677), ACSL3 (128082104), ACSL6 (128083968); long-chain-fatty-acid---CoA ligase: ACSBG1 (128075104), ACSBG2 (128090400).
Hexadecanoyl-[acp] => Hexadecanoic acid. Hexadecanoyl-[acp] + H2O <=> Acyl-carrier protein + Hexadecanoic acid (R01706, EC 2.3.1.85). Catalysed by fatty acid synthase, animal type: FASN.
Hexadecanoyl-[acp] => 3-Oxostearoyl-[acp]. Hexadecanoyl-[acp] + Malonyl-[acyl-carrier protein] <=> 3-Oxostearoyl-[acp] + Acyl-carrier protein + CO2 (R07762, EC 2.3.1.179, 2.3.1.199). Catalysed by 3-oxoacyl-[acyl-carrier-protein] synthase II: OXSM; elongation of very long chain fatty acids protein 6: ELOVL3 (128077701), ELOVL6 (128080062).
Palmitoyl-CoA => Hexadecanoic acid. Palmitoyl-CoA + H2O <=> CoA + Hexadecanoic acid (R01274, EC 3.1.2.22). Catalysed by palmitoyl-protein thioesterase: PPT1 (128088376).
Palmitoyl-CoA => 3-Oxostearoyl-CoA. Malonyl-CoA + Palmitoyl-CoA <=> 3-Oxostearoyl-CoA + CoA + CO2 (R07758, EC 2.3.1.199). Catalysed by elongation of very long chain fatty acids protein 6: ELOVL3, ELOVL6.
3-Oxostearoyl-CoA => 3-Hydroxyoctadecanoyl-CoA. 3-Oxostearoyl-CoA + NADPH + H+ <=> 3-Hydroxyoctadecanoyl-CoA + NADP+ (R07759, EC 1.1.1.330). Catalysed by 17beta-estradiol 17-dehydrogenase / very-long-chain 3-oxoacyl-CoA reductase: HSD17B12 (128085364).
3-Hydroxyoctadecanoyl-CoA => (2E)-Octadecenoyl-CoA. 3-Hydroxyoctadecanoyl-CoA <=> (2E)-Octadecenoyl-CoA + H2O (R07760, EC 4.2.1.134). Catalysed by very-long-chain (3R)-3-hydroxyacyl-CoA dehydratase: HACD3 (128075587), HACD2 (128076625), HACD1 (128086025), HACD4 (128089269).
(2E)-Octadecenoyl-CoA => Stearoyl-CoA. (2E)-Octadecenoyl-CoA + NADPH + H+ <=> Stearoyl-CoA + NADP+ (R07761, EC 1.3.1.93). Catalysed by very-long-chain enoyl-CoA reductase: TECR (128072541).
Links Stearoyl-CoA and Oleoyl-CoA. Stearoyl-CoA + 2 Ferrocytochrome b5 + Oxygen + 2 H+ <=> Oleoyl-CoA + 2 Ferricytochrome b5 + 2 H2O (R02222, EC 1.14.19.1). Catalysed by stearoyl-CoA desaturase (Delta-9 desaturase): SCD (128078166), SCD5 (128080303).
Linoleoyl-CoA => gamma-Linolenoyl-CoA. Linoleoyl-CoA + 2 Ferrocytochrome b5 + Oxygen + 2 H+ <=> gamma-Linolenoyl-CoA + 2 Ferricytochrome b5 + 2 H2O (R03814, EC 1.14.19.3). Catalysed by acyl-CoA 6-desaturase (Delta-6 desaturase): 128085490.
(9Z,12Z,15Z)-Octadecatrienoyl-CoA => (6Z,9Z,12Z,15Z)-Octadecatetraenoyl-CoA. (9Z,12Z,15Z)-Octadecatrienoyl-CoA + 2 Ferrocytochrome b5 + Oxygen + 2 H+ <=> (6Z,9Z,12Z,15Z)-Octadecatetraenoyl-CoA + 2 Ferricytochrome b5 + 2 H2O (R07933, EC 1.14.19.3). Catalysed by acyl-CoA 6-desaturase (Delta-6 desaturase): 128085490.
Oleoyl-CoA => (6Z,9Z)-Octadecadienoyl-CoA. Oleoyl-CoA + 2 Ferrocytochrome b5 + Oxygen + 2 H+ <=> (6Z,9Z)-Octadecadienoyl-CoA + 2 Ferricytochrome b5 + 2 H2O (R12167, EC 1.14.19.3). Catalysed by acyl-CoA 6-desaturase (Delta-6 desaturase): 128085490.
L-Palmitoylcarnitine => Palmitoyl-CoA. Palmitoyl-CoA + L-Carnitine <=> CoA + L-Palmitoylcarnitine (R01923, EC 2.3.1.21). Catalysed by carnitine O-palmitoyltransferase 1, liver isoform: CPT1A (128085478); carnitine O-palmitoyltransferase 2: CPT2 (128072222).
(9Z,12Z,15Z,18Z,21Z)-Tetracosapentaenoyl-CoA => (6Z,9Z,12Z,15Z,18Z,21Z)-Tetracosahexaenoyl-CoA. (9Z,12Z,15Z,18Z,21Z)-Tetracosapentaenoyl-CoA + 2 Ferrocytochrome b5 + Oxygen + 2 H+ <=> (6Z,9Z,12Z,15Z,18Z,21Z)-Tetracosahexaenoyl-CoA + 2 Ferricytochrome b5 + 2 H2O (R11110, EC 1.14.19.3). Catalysed by acyl-CoA 6-desaturase (Delta-6 desaturase): 128085490.
(9Z,12Z,15Z,18Z)-Tetracosatetraenoyl-CoA => (6Z,9Z,12Z,15Z,18Z)-Tetracosapentaenoyl-CoA. (9Z,12Z,15Z,18Z)-Tetracosatetraenoyl-CoA + 2 Ferrocytochrome b5 + Oxygen + 2 H+ <=> (6Z,9Z,12Z,15Z,18Z)-Tetracosapentaenoyl-CoA + 2 Ferricytochrome b5 + 2 H2O (R11111, EC 1.14.19.3). Catalysed by acyl-CoA 6-desaturase (Delta-6 desaturase): 128085490.
Icosenoyl-CoA => (8Z,11Z)-Icosadienoyl-CoA. Icosenoyl-CoA + 2 Ferrocytochrome b5 + Oxygen + 2 H+ <=> (8Z,11Z)-Icosadienoyl-CoA + 2 Ferricytochrome b5 + 2 H2O (R12168, EC 1.14.19.3). Catalysed by acyl-CoA 6-desaturase (Delta-6 desaturase): 128085490.
(8Z,11Z)-Icosadienoyl-CoA => (5Z,8Z,11Z)-Icosatrienoyl-CoA. (8Z,11Z)-Icosadienoyl-CoA + 2 Ferrocytochrome b5 + Oxygen + 2 H+ <=> (5Z,8Z,11Z)-Icosatrienoyl-CoA + 2 Ferricytochrome b5 + 2 H2O (R12169, EC 1.14.19.44). Catalysed by acyl-CoA (8-3)-desaturase (Delta-5 desaturase): 128085508, FADS1 (128086867).
(11Z,14Z,17Z)-Icosatrienoyl-CoA => (8Z,11Z,14Z,17Z)-Icosatetraenoyl-CoA. (11Z,14Z,17Z)-Icosatrienoyl-CoA + 2 Ferrocytochrome b5 + Oxygen + 2 H+ <=> (8Z,11Z,14Z,17Z)-Icosatetraenoyl-CoA + 2 Ferricytochrome b5 + 2 H2O (R12170, EC 1.14.19.3). Catalysed by acyl-CoA 6-desaturase (Delta-6 desaturase): 128085490.
(8Z,11Z,14Z,17Z)-Icosatetraenoyl-CoA => (5Z,8Z,11Z,14Z,17Z)-Icosapentaenoyl-CoA. (8Z,11Z,14Z,17Z)-Icosatetraenoyl-CoA + 2 Ferrocytochrome b5 + Oxygen + 2 H+ <=> (5Z,8Z,11Z,14Z,17Z)-Icosapentaenoyl-CoA + 2 Ferricytochrome b5 + 2 H2O (R11060, EC 1.14.19.44). Catalysed by acyl-CoA (8-3)-desaturase (Delta-5 desaturase): 128085508, FADS1.
(11Z,14Z)-Icosadienoyl-CoA => 8,11,14-Eicosatrienoyl-CoA. (11Z,14Z)-Icosadienoyl-CoA + 2 Ferrocytochrome b5 + Oxygen + 2 H+ <=> 8,11,14-Eicosatrienoyl-CoA + 2 Ferricytochrome b5 + 2 H2O (R12171, EC 1.14.19.3). Catalysed by acyl-CoA 6-desaturase (Delta-6 desaturase): 128085490.
8,11,14-Eicosatrienoyl-CoA => Arachidonyl-CoA. 8,11,14-Eicosatrienoyl-CoA + 2 Ferrocytochrome b5 + Oxygen + 2 H+ <=> Arachidonyl-CoA + 2 Ferricytochrome b5 + 2 H2O (R11059, EC 1.14.19.44). Catalysed by acyl-CoA (8-3)-desaturase (Delta-5 desaturase): 128085508, FADS1.
Malonate => Malonyl-CoA. ATP + Malonate + CoA <=> AMP + Diphosphate + Malonyl-CoA (R12300, EC 6.2.1.76, 6.2.1.-). Catalysed by malonyl-CoA/methylmalonyl-CoA synthetase: ACSF3 (128081983).

Other genes on the map:
ELOVL2 (128087847): elongation of very long chain fatty acids protein 2 [K10205; EC 2.3.1.199]
ELOVL5 (128077591): elongation of very long chain fatty acids protein 5 [K10244; EC 2.3.1.199]
ELOVL1 (128072362): elongation of very long chain fatty acids protein 1 [K10247; EC 2.3.1.199]
ELOVL4 (128087221): elongation of very long chain fatty acids protein 4 [K10249; EC 2.3.1.199]
ELOVL7 (128074530): elongation of very long chain fatty acids protein 7 [K10250; EC 2.3.1.199]

Modules complete in this genome:
beta-Oxidation, acyl-CoA synthesis (M00086)
Fatty acid elongation in endoplasmic reticulum (M00415)
Fatty acid biosynthesis, initiation (M00082)
Fatty acid biosynthesis, elongation (M00083)
Fatty acid elongation in mitochondria (M00085)
beta-Oxidation (M00087)
beta-Oxidation, peroxisome, VLCFA (M00861)
